consensus_com (YunliEricHsieh/IMIC): Reactions with no subsystem (part 140 of 162)
Organism: an organism or community that the file does not name
46886 reactions and 11786 genes.

40056. MNXR97100_c9
   MNXM3775 + MNXM3 → MNXM40333 + MNXM90511  (cytosol_9)
   Genes: HLX52_03500

40057. MNXR136249_c9_r
   MNXM40333 + MNXM6580 → MNXM3 + MNXM7958  (cytosol_9)
   Genes: HLX52_06500 or HLX52_07635

40058. MNXR105013_c9
   MNXM3 + MNXM529 + MNXM741611 → MNXM1 + MNXM9 + MNXM40333 + MNXM1446  (cytosol_9)
   Genes: HLX52_01125 or HLX52_04915

40059. MNXR148841_c9
   MNXM3 + MNXM1104679 + MNXM1446 → MNXM1 + MNXM9 + MNXM40333 + MNXM732168  (cytosol_9)
   Genes: HLX52_06935 or HLX52_11380 or HLX52_14150

40060. MNXR136253_c9_r
   MNXM40333 + MNXM6574 → MNXM3 + MNXM7957  (cytosol_9)
   Genes: HLX52_01625 or HLX52_02280

40061. MNXR152273_c9
   MNXM3 + MNXM59271 + MNXM1107410 → MNXM1 + MNXM9 + MNXM40333 + MNXM147329  (cytosol_9)
   Genes: HLX52_06455 or HLX52_14015

40062. MNXR105116_c9
   H2O + MNXM147329 → MNXM1105731 + MNXM1446  (cytosol_9)
   Genes: HLX52_10205

40063. MNXR152193_c9
   MNXM1105731 + MNXM737825 → H2O + MNXM88338  (cytosol_9)
   Genes: HLX52_01750 or HLX52_05880

40064. MNXR152195_c9
   MNXM1105731 + MNXM730139 → H2O + MNXM87121  (cytosol_9)
   Genes: HLX52_01750 or HLX52_05880

40065. MNXR95693_c9_r
   MNXM1105731 → MNXM1105732  (cytosol_9)
   Genes: HLX52_08045

40066. MNXR134413_c9_r
   MNXM1105732 + MNXM12354 → H2O + MNXM163857  (cytosol_9)
   Genes: HLX52_04130 or HLX52_05670

40067. MNXR134413_c9
   H2O + MNXM163857 → MNXM1105732 + MNXM12354  (cytosol_9)
   Genes: HLX52_04130 or HLX52_05670

40068. MNXR137144_c9_r
   MNXM1105732 + MNXM142 → H2O + MNXM8264  (cytosol_9)
   Genes: HLX52_07635

40069. MNXR137144_c9
   H2O + MNXM8264 → MNXM1105732 + MNXM142  (cytosol_9)
   Genes: HLX52_07635

40070. MNXR103402_c9
   MNXM8 + MNXM142 → MNXM1 + MNXM10 + MNXM114087  (cytosol_9)
   Genes: HLX52_02840 or HLX52_09545

40071. MNXR104714_c9
   MNXM142 → MNXM159 + MNXM729302  (cytosol_9)
   Genes: HLX52_07470 or HLX52_08055

40072. MNXR146548_c9
   MNXM3 + MNXM142 + MNXM90883 → 2 MNXM1 + MNXM11 + MNXM728294 + MNXM741236  (cytosol_9)
   Genes: HLX52_12240

40073. MNXR145563_c9_r
   MNXM1105731 + MNXM738656 → H2O + MNXM741013  (cytosol_9)
   Genes: HLX52_01750 or HLX52_05880

40074. MNXR145563_c9
   H2O + MNXM741013 → MNXM1105731 + MNXM738656  (cytosol_9)
   Genes: HLX52_01750 or HLX52_05880

40075. MNXR152197_c9_r
   MNXM1105731 + MNXM741018 → H2O + MNXM738656  (cytosol_9)
   Genes: HLX52_01750 or HLX52_05880

40076. MNXR152197_c9
   H2O + MNXM738656 → MNXM1105731 + MNXM741018  (cytosol_9)
   Genes: HLX52_01750 or HLX52_05880

40077. MNXR152199_c9_r
   MNXM1105731 + MNXM741015 → H2O + MNXM738662  (cytosol_9)
   Genes: HLX52_09650

40078. MNXR152199_c9
   H2O + MNXM738662 → MNXM1105731 + MNXM741015  (cytosol_9)

40079. MNXR136251_c9_r
   MNXM40333 + MNXM6583 → MNXM3 + MNXM7961  (cytosol_9)
   Genes: HLX52_12750

40080. MNXR138674_c9
   2 H2O + MNXM3 + MNXM722719 → MNXM1 + MNXM9 + MNXM40333 + MNXM741173  (cytosol_9)
   Genes: HLX52_00580

40081. MNXR145083_c9
   MNXM3 + MNXM741173 + MNXM90886 → MNXM1 + MNXM11 + MNXM728294 + MNXM731037  (cytosol_9)
   Genes: HLX52_11260

40082. MNXR99593_c9
   MNXM741173 + MNXM1231 → H2O + MNXM496  (cytosol_9)
   Genes: HLX52_07770

40083. MNXR137140_c9_r
   MNXM29 + MNXM741173 → H2O + MNXM8667  (cytosol_9)
   Genes: HLX52_10970

40084. MNXR137140_c9
   H2O + MNXM8667 → MNXM29 + MNXM741173  (cytosol_9)
   Genes: HLX52_10970

40085. MNXR123321_c9_r
   MNXM29 + MNXM734590 → MNXM1802  (cytosol_9)

40086. MNXR123321_c9
   MNXM1802 → MNXM29 + MNXM734590  (cytosol_9)
   Genes: HLX52_09110

40087. MNXR154646_c9_r
   MNXM29 + MNXM1108206 → H2O + MNXM731368  (cytosol_9)
   Genes: HLX52_10970

40088. MNXR154646_c9
   H2O + MNXM731368 → MNXM29 + MNXM1108206  (cytosol_9)
   Genes: HLX52_10970

40089. MNXR96091_c9
   MNXM1108206 + MNXM232 → MNXM1 + MNXM191 + MNXM599  (cytosol_9)
   Genes: HLX52_06590

40090. MNXR96092_c9
   MNXM1108206 + MNXM509 → MNXM1 + MNXM223 + MNXM599  (cytosol_9)
   Genes: HLX52_06590

40091. MNXR96094_c9
   MNXM735438 + MNXM1108206 → MNXM1 + MNXM732620 + MNXM599  (cytosol_9)
   Genes: HLX52_09955

40092. MNXR122198_c9
   MNXM732620 + MNXM916 → H2O + MNXM13 + MNXM792  (cytosol_9)
   Genes: HLX52_07635 or HLX52_07635

40093. MNXR154806_c9
   H2O + MNXM735438 + MNXM1108206 → MNXM729302 + MNXM732620 + MNXM46  (cytosol_9)

40094. MNXR192556_c9_r
   MNXM741173 + MNXM46 → MNXM20 + MNXM1108206  (cytosol_9)
   Genes: HLX52_03400 or HLX52_07225 or HLX52_08425

40095. MNXR96099_c9
   MNXM1108206 → MNXM729302 + MNXM737340  (cytosol_9)
   Genes: HLX52_01985 or HLX52_02760

40096. MNXR99705_c9
   H2O + MNXM737340 → MNXM1107192  (cytosol_9)

40097. MNXR101715_c9
   MNXM735438 + MNXM1107192 → MNXM732620 + MNXM46  (cytosol_9)
   Genes: HLX52_03920 or HLX52_11230

40098. MNXR148097_c9
   MNXM1107192 + MNXM1106720 → MNXM1137670 + MNXM736965  (cytosol_9)
   Genes: HLX52_06935

40099. MNXR144598_c9
   MNXM1137670 + MNXM723089 → MNXM13204 + MNXM728418  (cytosol_9)
   Genes: HLX52_02630

40100. MNXR152585_c9
   2 MNXM731953 + MNXM13204 → 2 MNXM1 + 2 MNXM731962 + MNXM723089  (cytosol_9)
   Genes: HLX52_02555

40101. MNXR173502_c9
   MNXM723089 + MNXM1105026 → MNXM13204 + MNXM728418  (cytosol_9)
   Genes: HLX52_06725

40102. MNXR173503_c9
   MNXM723089 + MNXM1105027 → MNXM13204 + MNXM728418  (cytosol_9)
   Genes: HLX52_08200

40103. MNXR151542_c9_r
   2 MNXM1137670 → H2O + MNXM726888  (cytosol_9)

40104. MNXR151542_c9
   H2O + MNXM726888 → 2 MNXM1137670  (cytosol_9)
   Genes: HLX52_10695

40105. MNXR146820_c9_r
   MNXM1137670 + MNXM6568 → 2 MNXM1104180  (cytosol_9)
   Genes: HLX52_12270

40106. MNXR146820_c9
   2 MNXM1104180 → MNXM1137670 + MNXM6568  (cytosol_9)
   Genes: HLX52_06095

40107. MNXR148097_c9_r
   MNXM1137670 + MNXM736965 → MNXM1107192 + MNXM1106720  (cytosol_9)
   Genes: HLX52_09230

40108. MNXR173330_c9
   MNXM1107192 + MNXM1106720 → MNXM736965 + MNXM1105026  (cytosol_9)
   Genes: HLX52_04135 or HLX52_06305

40109. MNXR173072_c9_r
   MNXM6568 + MNXM1105026 → 2 MNXM1104180  (cytosol_9)
   Genes: HLX52_01560

40110. MNXR173072_c9
   2 MNXM1104180 → MNXM6568 + MNXM1105026  (cytosol_9)
   Genes: HLX52_01560

40111. MNXR173330_c9_r
   MNXM736965 + MNXM1105026 → MNXM1107192 + MNXM1106720  (cytosol_9)
   Genes: HLX52_04135 or HLX52_06305

40112. MNXR173331_c9
   MNXM1107192 + MNXM1106720 → MNXM736965 + MNXM1105027  (cytosol_9)
   Genes: HLX52_06325

40113. MNXR173073_c9_r
   MNXM6568 + MNXM1105027 → 2 MNXM1104180  (cytosol_9)
   Genes: HLX52_09675 and HLX52_09680

40114. MNXR173073_c9
   2 MNXM1104180 → MNXM6568 + MNXM1105027  (cytosol_9)
   Genes: HLX52_06095

40115. MNXR173331_c9_r
   MNXM736965 + MNXM1105027 → MNXM1107192 + MNXM1106720  (cytosol_9)
   Genes: HLX52_01560

40116. MNXR101440_c9
   MNXM232 + MNXM1107192 → MNXM191 + MNXM46  (cytosol_9)

40117. MNXR101441_c9
   MNXM509 + MNXM1107192 → MNXM223 + MNXM46  (cytosol_9)
   Genes: HLX52_09650

40118. MNXR145569_c9
   MNXM1107192 + MNXM727389 → MNXM46 + MNXM7517  (cytosol_9)
   Genes: HLX52_03705

40119. MNXR153602_c9
   MNXM737340 + MNXM7517 → MNXM25 + MNXM727389  (cytosol_9)
   Genes: HLX52_01525

40120. MNXR99705_c9_r
   MNXM1107192 → H2O + MNXM737340  (cytosol_9)
   Genes: HLX52_10285

40121. MNXR146111_c9
   3 MNXM737340 + MNXM351 → 3 MNXM25 + MNXM1108136  (cytosol_9)
   Genes: HLX52_12135

40122. MNXR138059_c9_r
   MNXM737340 + MNXM739527 → MNXM722743  (cytosol_9)
   Genes: HLX52_08195 or HLX52_12915

40123. MNXR138059_c9
   MNXM722743 → MNXM737340 + MNXM739527  (cytosol_9)
   Genes: HLX52_00580 or HLX52_00585

40124. MNXR95945_c9
   H2O + MNXM739527 → MNXM741175 + MNXM117  (cytosol_9)
   Genes: HLX52_07135

40125. MNXR105149_c9
   MNXM3 + MNXM60 + MNXM117 → MNXM1 + MNXM9 + MNXM40333 + MNXM1122  (cytosol_9)
   Genes: HLX52_00680 or HLX52_02855 or HLX52_07050

40126. MNXR106636_c9
   MNXM741175 → MNXM1148  (cytosol_9)
   Genes: HLX52_12725

40127. MNXR153020_c9
   MNXM3 + MNXM739527 + MNXM90751 → MNXM1 + MNXM11 + MNXM728294 + MNXM741231  (cytosol_9)
   Genes: HLX52_14160

40128. MNXR153042_c9
   MNXM3 + MNXM1108206 + MNXM90752 → MNXM1 + MNXM11 + MNXM728294 + MNXM730168  (cytosol_9)
   Genes: HLX52_09890

40129. MNXR96097_c9_r
   MNXM1108206 → MNXM974  (cytosol_9)
   Genes: HLX52_10005

40130. MNXR96097_c9
   MNXM974 → MNXM1108206  (cytosol_9)
   Genes: HLX52_10005

40131. MNXR148083_c9
   MNXM733010 + MNXM20 → MNXM741173 + MNXM1106168  (cytosol_9)
   Genes: HLX52_04130 or HLX52_05670 or HLX52_06330

40132. MNXR148083_c9_r
   MNXM741173 + MNXM1106168 → MNXM733010 + MNXM20  (cytosol_9)
   Genes: HLX52_04130 or HLX52_05670 or HLX52_06330

40133. MNXR102169_c9_r
   MNXM20 + MNXM759 → MNXM741173 + MNXM1514  (cytosol_9)
   Genes: HLX52_12725

40134. MNXR100288_c9_r
   MNXM741173 → MNXM331  (cytosol_9)
   Genes: HLX52_01040

40135. MNXR146663_c9
   MNXM3 + MNXM331 + MNXM732162 → MNXM1 + MNXM9 + MNXM40333 + MNXM741612  (cytosol_9)
   Genes: HLX52_01745

40136. MNXR147821_c9
   MNXM3 + MNXM529 + MNXM741612 → MNXM1 + MNXM9 + MNXM40333 + MNXM1446  (cytosol_9)
   Genes: HLX52_00265 or HLX52_00460

40137. MNXR155472_c9_r
   MNXM421 + MNXM331 → MNXM1 + H2O + MNXM1092497  (cytosol_9)
   Genes: HLX52_13695

40138. MNXR190730_c9_r
   MNXM741173 + MNXM1103447 → MNXM20 + MNXM728337  (cytosol_9)
   Genes: HLX52_12065

40139. MNXR110239_c9_r
   MNXM20 + MNXM2224 → MNXM741173 + MNXM2225  (cytosol_9)
   Genes: HLX52_08200

40140. MNXR96230_c9_r
   MNXM741173 + MNXM732866 → MNXM20 + MNXM199  (cytosol_9)
   Genes: HLX52_04135

40141. MNXR192686_c9_r
   MNXM741173 + MNXM404 → MNXM20 + MNXM1106761  (cytosol_9)

40142. MNXR191144_c9
   MNXM8 + H2O + MNXM1106761 → MNXM1 + MNXM10 + MNXM729302 + MNXM404  (cytosol_9)
   Genes: HLX52_05670 and HLX52_01015 and HLX52_04130

40143. MNXR191114_c9_r
   MNXM29 + MNXM1106761 → H2O + MNXM126241  (cytosol_9)
   Genes: HLX52_12750

40144. MNXR191114_c9
   H2O + MNXM126241 → MNXM29 + MNXM1106761  (cytosol_9)
   Genes: HLX52_12750

40145. MNXR154653_c9_r
   MNXM29 + MNXM37 → H2O + MNXM1093059  (cytosol_9)
   Genes: HLX52_10970

40146. MNXR154653_c9
   H2O + MNXM1093059 → MNXM29 + MNXM37  (cytosol_9)
   Genes: HLX52_10970

40147. MNXR154657_c9_r
   MNXM29 + MNXM738804 → H2O + MNXM1093061  (cytosol_9)
   Genes: HLX52_11400

40148. MNXR154657_c9
   H2O + MNXM1093061 → MNXM29 + MNXM738804  (cytosol_9)
   Genes: HLX52_05435

40149. MNXR188117_c9_r
   MNXM29 + H2O + MNXM1102150 → MNXM737787 + MNXM1103936  (cytosol_9)
   Genes: HLX52_12530

40150. MNXR103268_c9
   MNXM737787 + MNXM736325 → MNXM1 + MNXM1103302 + MNXM7664  (cytosol_9)
   Genes: HLX52_00010

40151. MNXR103270_c9
   MNXM737787 + MNXM736316 → MNXM1 + MNXM1103302 + MNXM7660  (cytosol_9)
   Genes: HLX52_00025

40152. MNXR146410_c9
   MNXM737787 → MNXM23 + MNXM729302  (cytosol_9)
   Genes: HLX52_08145

40153. MNXR104348_c9
   MNXM737787 → MNXM694  (cytosol_9)
   Genes: HLX52_09915

40154. MNXR104338_c9
   MNXM694 → MNXM23 + MNXM729302  (cytosol_9)
   Genes: HLX52_02840 or HLX52_09545

40155. MNXR104348_c9_r
   MNXM694 → MNXM737787  (cytosol_9)
   Genes: HLX52_04065

40156. MNXR104344_c9
   MNXM737787 → H2O + MNXM734499  (cytosol_9)
   Genes: HLX52_03410 or HLX52_08065

40157. MNXR94778_c9
   H2O + MNXM734499 → MNXM23 + MNXM729302  (cytosol_9)
   Genes: HLX52_00680 or HLX52_02855 or HLX52_07050

40158. MNXR104344_c9_r
   H2O + MNXM734499 → MNXM737787  (cytosol_9)
   Genes: HLX52_08950 or HLX52_10005 or HLX52_14005

40159. MNXR146414_c9
   MNXM737787 + MNXM730763 → H2O + MNXM741553 + MNXM739946  (cytosol_9)

40160. MNXR146418_c9
   MNXM737787 + MNXM3 + MNXM91028 → 2 MNXM1 + MNXM11 + MNXM728294 + MNXM741353  (cytosol_9)
   Genes: HLX52_07985

40161. MNXR112540_c9
   MNXM737787 + MNXM1103753 → MNXM29 + H2O + MNXM1103747  (cytosol_9)
   Genes: HLX52_00605

40162. MNXR152181_c9_r
   MNXM29 + MNXM741664 → H2O + MNXM739791  (cytosol_9)
   Genes: HLX52_12750

40163. MNXR152181_c9
   H2O + MNXM739791 → MNXM29 + MNXM741664  (cytosol_9)
   Genes: HLX52_12750

40164. MNXR151487_c9_r
   MNXM29 + MNXM76 → H2O + MNXM740896  (cytosol_9)
   Genes: HLX52_07400

40165. MNXR151487_c9
   H2O + MNXM740896 → MNXM29 + MNXM76  (cytosol_9)
   Genes: HLX52_07400

40166. MNXR137157_c9_r
   MNXM29 + MNXM738068 → H2O + MNXM737701  (cytosol_9)
   Genes: HLX52_05920

40167. MNXR137157_c9
   H2O + MNXM737701 → MNXM29 + MNXM738068  (cytosol_9)
   Genes: HLX52_12750

40168. MNXR134353_c9
   MNXM738068 + MNXM739517 → MNXM1 + MNXM26 + MNXM729663  (cytosol_9)
   Genes: HLX52_14170

40169. MNXR192046_c9_r
   MNXM26 + MNXM1107764 → H2O + MNXM1107761  (cytosol_9)
   Genes: HLX52_06510

40170. MNXR192046_c9
   H2O + MNXM1107761 → MNXM26 + MNXM1107764  (cytosol_9)
   Genes: HLX52_06510

40171. MNXR146624_c9
   MNXM1107764 + MNXM728567 → MNXM1 + MNXM722355 + MNXM740696  (cytosol_9)
   Genes: HLX52_11420

40172. MNXR146734_c9
   H2O + MNXM722355 → 2 MNXM1 + MNXM1104823 + MNXM731934  (cytosol_9)
   Genes: HLX52_01740

40173. MNXR145456_c9
   MNXM722355 + MNXM731934 → MNXM1102128 + MNXM727331  (cytosol_9)
   Genes: HLX52_01740

40174. MNXR145456_c9_r
   MNXM1102128 + MNXM727331 → MNXM722355 + MNXM731934  (cytosol_9)
   Genes: HLX52_04475

40175. MNXR151860_c9_r
   MNXM1102128 + MNXM739669 → MNXM1104529 + MNXM732762  (cytosol_9)
   Genes: HLX52_09290

40176. MNXR151858_c9
   MNXM732761 + MNXM1104529 → MNXM1 + MNXM1102128 + MNXM739668  (cytosol_9)
   Genes: HLX52_01730

40177. MNXR146661_c9_r
   MNXM1102128 + MNXM728115 → MNXM1104529 + MNXM732171  (cytosol_9)
   Genes: HLX52_03580 or HLX52_08030 or HLX52_09935 or HLX52_11470 or HLX52_11475

40178. MNXR146661_c9
   MNXM1104529 + MNXM732171 → MNXM1102128 + MNXM728115  (cytosol_9)
   Genes: HLX52_03580 or HLX52_08030 or HLX52_09935 or HLX52_11470 or HLX52_11475

40179. MNXR146649_c9
   MNXM1104529 + MNXM728567 → MNXM1107761 + MNXM740696  (cytosol_9)
   Genes: HLX52_06095

40180. MNXR104762_c9
   MNXM3 + MNXM727331 → MNXM1 + MNXM40333 + MNXM731760  (cytosol_9)
   Genes: HLX52_11500

40181. MNXR145665_c9
   MNXM1108329 + MNXM731760 → MNXM1 + MNXM1103302 + MNXM1101307  (cytosol_9)
   Genes: HLX52_04535

40182. MNXR145669_c9
   MNXM1108329 + MNXM1101307 → MNXM1 + MNXM1103302 + MNXM1104740  (cytosol_9)
   Genes: HLX52_09290

40183. MNXR149152_c9
   MNXM1104740 + MNXM726235 → MNXM740696 + MNXM731017  (cytosol_9)
   Genes: HLX52_01525

40184. MNXR113172_c9
   MNXM3 + MNXM1101307 → MNXM1 + MNXM40333 + MNXM5005  (cytosol_9)
   Genes: HLX52_11435

40185. MNXR109645_c9_r
   MNXM26 + MNXM1104673 → MNXM1 + MNXM1104266 + MNXM728199  (cytosol_9)
   Genes: HLX52_04120 or HLX52_10315

40186. MNXR111417_c9_r
   MNXM26 + MNXM738113 → MNXM1 + MNXM1104266 + MNXM5523  (cytosol_9)
   Genes: HLX52_04130 or HLX52_05670

40187. MNXR111669_c9_r
   MNXM26 + MNXM733979 → MNXM2078  (cytosol_9)
   Genes: HLX52_01955 or HLX52_04135 or HLX52_06305 and HLX52_05665

40188. MNXR111669_c9
   MNXM2078 → MNXM26 + MNXM733979  (cytosol_9)
   Genes: HLX52_01955 or HLX52_04135 or HLX52_06305 and HLX52_05665

40189. MNXR116529_c9_r
   MNXM26 + MNXM3159 → MNXM1 + MNXM1104266 + MNXM733230  (cytosol_9)
   Genes: HLX52_08130

40190. MNXR173359_c9_r
   MNXM26 + MNXM3159 → MNXM1 + MNXM1104266 + MNXM733231  (cytosol_9)
   Genes: HLX52_08950 or HLX52_10005 or HLX52_14005

40191. MNXR112547_c9_r
   MNXM26 + MNXM732471 → H2O + MNXM3314  (cytosol_9)
   Genes: HLX52_08200

40192. MNXR112547_c9
   H2O + MNXM3314 → MNXM26 + MNXM732471  (cytosol_9)
   Genes: HLX52_08200

40193. MNXR151548_c9
   H2O + MNXM729663 → MNXM159 + MNXM729302 + MNXM738068  (cytosol_9)

40194. MNXR103120_c9
   MNXM3 + MNXM738068 + MNXM735771 → 2 MNXM1 + MNXM11 + MNXM728294 + MNXM730898  (cytosol_9)
   Genes: HLX52_01030

40195. MNXR177585_c9
   MNXM738068 + MNXM683581 → MNXM1105732 + MNXM683582  (cytosol_9)
   Genes: HLX52_03210 or HLX52_03920 or HLX52_11230

40196. MNXR177586_c9
   2 MNXM169 + MNXM683582 + MNXM8251 → MNXM728294 + 2 MNXM178 + MNXM683581 + MNXM730271  (cytosol_9)
   Genes: HLX52_06845

40197. MNXR174220_c9
   MNXM738068 + 2 MNXM1102072 + MNXM1020 → 2 MNXM1103313 + 2 MNXM738804 + MNXM1105732 + MNXM304  (cytosol_9)
   Genes: HLX52_05505 or HLX52_03260 or HLX52_03335 or HLX52_03245

40198. MNXR108967_c9
   MNXM3 + MNXM304 + MNXM96174 → MNXM1 + MNXM11 + MNXM728294 + MNXM1905  (cytosol_9)
   Genes: HLX52_06505

40199. MNXR96986_c9_r
   H2O + MNXM738068 → MNXM737787 + MNXM124865  (cytosol_9)
   Genes: HLX52_11230

40200. MNXR136227_c9
   MNXM737787 + MNXM8380 → 2 MNXM1 + MNXM1103302 + MNXM11395  (cytosol_9)
   Genes: HLX52_10760

40201. MNXR147209_c9
   MNXM737787 + MNXM123 → H2O + MNXM729663  (cytosol_9)
   Genes: HLX52_03500

40202. MNXR151505_c9
   H2O + MNXM729663 → MNXM23 + MNXM729302 + MNXM123  (cytosol_9)
   Genes: HLX52_07050

40203. MNXR147209_c9_r
   H2O + MNXM729663 → MNXM737787 + MNXM123  (cytosol_9)
   Genes: HLX52_03500

40204. MNXR135986_c9
   MNXM737787 + MNXM736330 → 2 MNXM1 + MNXM1103302 + MNXM92581  (cytosol_9)
   Genes: HLX52_14100 and HLX52_03320

40205. MNXR136226_c9
   MNXM737787 + MNXM8378 → 2 MNXM1 + MNXM1103302 + MNXM11361  (cytosol_9)
   Genes: HLX52_12415

40206. MNXR136223_c9
   MNXM737787 + MNXM8377 → 2 MNXM1 + MNXM1103302 + MNXM11359  (cytosol_9)
   Genes: HLX52_00010

40207. MNXR146162_c9
   MNXM737787 + MNXM736454 → 2 MNXM1 + MNXM1103302 + MNXM740002  (cytosol_9)
   Genes: HLX52_12750

40208. MNXR136225_c9
   MNXM737787 + MNXM8381 → 2 MNXM1 + MNXM1103302 + MNXM11397  (cytosol_9)
   Genes: HLX52_01525

40209. MNXR135989_c9
   MNXM737787 + MNXM736321 → 2 MNXM1 + MNXM1103302 + MNXM92578  (cytosol_9)
   Genes: HLX52_01740

40210. MNXR135987_c9
   MNXM737787 + MNXM736327 → 2 MNXM1 + MNXM1103302 + MNXM92580  (cytosol_9)
   Genes: HLX52_08305

40211. MNXR146160_c9
   MNXM737787 + MNXM734067 → 2 MNXM1 + MNXM1103302 + MNXM734049  (cytosol_9)
   Genes: HLX52_03500

40212. MNXR147683_c9_r
   MNXM738068 + MNXM820 → MNXM1 + MNXM25 + MNXM729663  (cytosol_9)
   Genes: HLX52_06315 or HLX52_08030 or HLX52_09935 or HLX52_11475

40213. MNXR106661_c9
   MNXM76 → MNXM729302 + MNXM505  (cytosol_9)
   Genes: HLX52_06315 or HLX52_09935

40214. MNXR146618_c9
   MNXM3 + MNXM76 + MNXM90668 → MNXM1 + MNXM11 + MNXM728294 + MNXM741216  (cytosol_9)
   Genes: HLX52_00680 or HLX52_02855 or HLX52_07050

40215. MNXR188944_c9
   MNXM738702 + MNXM1102072 + MNXM76 → MNXM5 + MNXM1103313 + MNXM738804 + MNXM1984 + MNXM828  (cytosol_9)
   Genes: HLX52_14175

40216. MNXR106649_c9
   MNXM741664 → MNXM729302 + MNXM736095  (cytosol_9)
   Genes: HLX52_06315 or HLX52_09935

40217. MNXR152297_c9
   MNXM735438 + MNXM741664 + MNXM1106144 → H2O + MNXM76 + MNXM730235  (cytosol_9)
   Genes: HLX52_04900

40218. MNXR104802_c9_r
   H2O + MNXM730235 → MNXM31340  (cytosol_9)
   Genes: HLX52_11615

40219. MNXR104802_c9
   MNXM31340 → H2O + MNXM730235  (cytosol_9)
   Genes: HLX52_11615

40220. MNXR151736_c9
   MNXM735438 + MNXM741664 + MNXM1106144 → MNXM76 + MNXM31340  (cytosol_9)
   Genes: HLX52_04750

40221. MNXR146001_c9
   MNXM3 + MNXM741664 + MNXM90753 → MNXM1 + MNXM11 + MNXM728294 + MNXM741197  (cytosol_9)
   Genes: HLX52_06235

40222. MNXR100030_c9
   H2O + MNXM37 → MNXM741173 + MNXM729302  (cytosol_9)
   Genes: HLX52_14145

40223. MNXR100134_c9_r
   MNXM741173 + MNXM162546 → H2O + MNXM734248  (cytosol_9)
   Genes: HLX52_07085

40224. MNXR100134_c9
   H2O + MNXM734248 → MNXM741173 + MNXM162546  (cytosol_9)
   Genes: HLX52_07085

40225. MNXR148422_c9_r
   MNXM162546 + MNXM2091 → MNXM734248 + MNXM735848  (cytosol_9)
   Genes: HLX52_04120 or HLX52_10315

40226. MNXR148422_c9
   MNXM734248 + MNXM735848 → MNXM162546 + MNXM2091  (cytosol_9)
   Genes: HLX52_04120 or HLX52_10315

40227. MNXR188249_c9
   MNXM37 + MNXM1408 → MNXM1 + MNXM741173 + MNXM1103365 + MNXM1422  (cytosol_9)
   Genes: HLX52_13655

40228. MNXR100813_c9
   MNXM1422 → H2O + MNXM1456  (cytosol_9)
   Genes: HLX52_09790

40229. MNXR145063_c9
   MNXM3 + MNXM37 + MNXM71 → MNXM1 + MNXM11 + MNXM728294 + MNXM741207  (cytosol_9)
   Genes: HLX52_04155 and HLX52_04160

40230. MNXR95107_c9
   H2O + MNXM3 + MNXM37 + MNXM6955 → 3 MNXM1 + MNXM11 + MNXM728294 + MNXM741173 + MNXM5574  (cytosol_9)
   Genes: HLX52_09910

40231. MNXR189125_c9
   MNXM8 + H2O + MNXM728337 → MNXM1 + MNXM10 + MNXM729302 + MNXM1103447  (cytosol_9)
   Genes: HLX52_12750

40232. MNXR151400_c9_r
   MNXM734590 + MNXM728662 → MNXM730300  (cytosol_9)
   Genes: HLX52_02095 or HLX52_08640 or HLX52_09590 or HLX52_13085

40233. MNXR151400_c9
   MNXM730300 → MNXM734590 + MNXM728662  (cytosol_9)
   Genes: HLX52_07595

40234. MNXR140386_c9
   MNXM421 + MNXM728662 → H2O + MNXM722728  (cytosol_9)
   Genes: HLX52_08115

40235. MNXR146894_c9
   MNXM3 + MNXM735704 → MNXM40333 + MNXM729018  (cytosol_9)
   Genes: HLX52_08125 or HLX52_08545

40236. MNXR147611_c9
   H2O + MNXM729018 → MNXM1 + MNXM9 + MNXM735704  (cytosol_9)
   Genes: HLX52_07510

40237. MNXR153057_c9
   MNXM3 + MNXM1104453 → MNXM1 + MNXM11 + MNXM728134  (cytosol_9)
   Genes: HLX52_11420

40238. MNXR146121_c9
   H2O + MNXM728134 → 2 MNXM1 + MNXM11 + MNXM729422  (cytosol_9)
   Genes: HLX52_13675

40239. MNXR146119_c9
   H2O + MNXM729422 → MNXM1397  (cytosol_9)
   Genes: HLX52_03075 or HLX52_06295 or HLX52_06320 or HLX52_08710 or HLX52_11615

40240. MNXR103169_c9
   MNXM1397 → MNXM1408  (cytosol_9)
   Genes: HLX52_11625

40241. MNXR103169_c9_r
   MNXM1408 → MNXM1397  (cytosol_9)
   Genes: HLX52_09825

40242. MNXR146119_c9_r
   MNXM1397 → H2O + MNXM729422  (cytosol_9)
   Genes: HLX52_09330

40243. MNXR191166_c9
   MNXM3 + MNXM145 → MNXM1 + MNXM40333 + MNXM1106709  (cytosol_9)
   Genes: HLX52_01900

40244. MNXR95885_c9
   MNXM3 + MNXM727034 → MNXM1 + MNXM40333 + MNXM373  (cytosol_9)
   Genes: HLX52_01295 or HLX52_03345

40245. MNXR145948_c9
   MNXM3 + MNXM1107945 → MNXM1 + MNXM40333 + MNXM1103932  (cytosol_9)
   Genes: HLX52_00165

40246. MNXR95866_c9
   MNXM3 + MNXM3059 → MNXM1 + MNXM40333 + MNXM730898  (cytosol_9)

40247. MNXR134814_c9
   MNXM3 + MNXM60 + MNXM1105983 → MNXM1 + MNXM9 + MNXM40333 + MNXM737371  (cytosol_9)
   Genes: HLX52_07785 and HLX52_13980

40248. MNXR95645_c9
   MNXM737371 → MNXM728322  (cytosol_9)
   Genes: HLX52_04010

40249. MNXR95645_c9_r
   MNXM728322 → MNXM737371  (cytosol_9)
   Genes: HLX52_04010

40250. MNXR145213_c9
   MNXM3 + MNXM1107769 + MNXM90878 → MNXM1 + MNXM11 + MNXM728294 + MNXM741222  (cytosol_9)
   Genes: HLX52_04955 or HLX52_11680

40251. MNXR135312_c9
   MNXM3 + MNXM93335 → MNXM40333 + MNXM93334  (cytosol_9)
   Genes: HLX52_07785 and HLX52_13980

40252. MNXR145439_c9
   MNXM3 + MNXM729132 → MNXM11 + MNXM732889  (cytosol_9)
   Genes: HLX52_02420

40253. MNXR150070_c9
   MNXM91491 + MNXM732889 → 2 MNXM1 + MNXM728294 + MNXM741254  (cytosol_9)
   Genes: HLX52_09920 or HLX52_12100

40254. MNXR188489_c9
   H2O + MNXM3 + MNXM1104453 + MNXM274 → MNXM1 + MNXM11 + MNXM9 + MNXM40333 + MNXM1108016  (cytosol_9)
   Genes: HLX52_00290 or HLX52_00495 or HLX52_07015 or HLX52_08570

40255. MNXR148205_c9
   MNXM3 + MNXM60 + MNXM90987 → MNXM1 + MNXM9 + MNXM40333 + MNXM732402  (cytosol_9)
   Genes: HLX52_06985

40256. MNXR112807_c9
   MNXM3 + MNXM144 + MNXM2583 → 2 MNXM1 + MNXM11 + MNXM728294 + MNXM735771  (cytosol_9)

40257. MNXR177587_c9
   MNXM3 + MNXM727945 → MNXM11 + MNXM8251  (cytosol_9)
   Genes: HLX52_11260

40258. MNXR106405_c9
   MNXM3 + MNXM56896 → MNXM40333 + MNXM92861  (cytosol_9)
   Genes: HLX52_00010

40259. MNXR97093_c9
   MNXM3 + MNXM4940 → MNXM40333 + MNXM90512  (cytosol_9)
   Genes: HLX52_03500

40260. MNXR153305_c9
   MNXM90512 + MNXM1103718 → MNXM1 + MNXM11 + MNXM736327  (cytosol_9)

40261. MNXR102349_c9
   H2O + MNXM90512 → MNXM1 + MNXM9 + MNXM4940  (cytosol_9)

40262. MNXR136250_c9
   MNXM3 + MNXM7956 → MNXM40333 + MNXM6573  (cytosol_9)
   Genes: HLX52_14090 and HLX52_03085

40263. MNXR136235_c9
   H2O + MNXM6573 → MNXM1 + MNXM9 + MNXM7956  (cytosol_9)

40264. MNXR136217_c9
   MNXM1103718 + MNXM6573 → MNXM1 + MNXM11 + MNXM8377  (cytosol_9)
   Genes: HLX52_10760

40265. MNXR136252_c9
   MNXM3 + MNXM7960 → MNXM40333 + MNXM6582  (cytosol_9)
   Genes: HLX52_07400

40266. MNXR136237_c9
   H2O + MNXM6582 → MNXM1 + MNXM9 + MNXM7960  (cytosol_9)

40267. MNXR136219_c9
   MNXM1103718 + MNXM6582 → MNXM1 + MNXM11 + MNXM8381  (cytosol_9)
   Genes: HLX52_07400

40268. MNXR135768_c9
   MNXM3132 + MNXM3 → MNXM40333 + MNXM731669  (cytosol_9)
   Genes: HLX52_06440 and HLX52_11105 or HLX52_07805 or HLX52_07580 or HLX52_11690 or HLX52_07805 or HLX52_10270

40269. MNXR135914_c9
   H2O + MNXM731669 → MNXM1 + MNXM3132 + MNXM9  (cytosol_9)

40270. MNXR152985_c9
   H2O + MNXM3 + MNXM90585 → MNXM40333 + MNXM1104008  (cytosol_9)
   Genes: HLX52_01195

40271. MNXR189840_c9
   MNXM3 + MNXM1108051 → MNXM1 + MNXM40333 + MNXM1104056  (cytosol_9)
   Genes: HLX52_10760

40272. MNXR143595_c9_r
   MNXM1104056 + MNXM1108350 → MNXM256 + MNXM733314  (cytosol_9)
   Genes: HLX52_09910

40273. MNXR189046_c9
   MNXM1101474 + MNXM733314 → MNXM1 + MNXM1102128 + MNXM507505  (cytosol_9)
   Genes: HLX52_00165

40274. MNXR146784_c9
   MNXM507505 → MNXM77 + MNXM258  (cytosol_9)
   Genes: HLX52_00165

40275. MNXR97842_c9
   MNXM8 + H2O + MNXM258 → 2 MNXM1 + MNXM10 + MNXM1407  (cytosol_9)
   Genes: HLX52_10475

40276. MNXR134292_c9
   MNXM1103428 + MNXM733314 → MNXM1 + MNXM1104559 + MNXM507505  (cytosol_9)
   Genes: HLX52_07510

40277. MNXR153621_c9
   MNXM3 + MNXM1091982 → MNXM9 + MNXM40333 + MNXM511  (cytosol_9)
   Genes: HLX52_01625 or HLX52_02280

40278. MNXR136254_c9
   MNXM3 + MNXM7959 → MNXM40333 + MNXM6581  (cytosol_9)
   Genes: HLX52_12750

40279. MNXR136239_c9
   H2O + MNXM6581 → MNXM1 + MNXM9 + MNXM7959  (cytosol_9)
   Genes: HLX52_00290 or HLX52_00495

40280. MNXR136221_c9
   MNXM1103718 + MNXM6581 → MNXM1 + MNXM11 + MNXM8380  (cytosol_9)
   Genes: HLX52_03025

40281. MNXR135770_c9
   MNXM4217 + MNXM3 → MNXM40333 + MNXM737491  (cytosol_9)
   Genes: HLX52_06440 and HLX52_11105 or HLX52_07805 or HLX52_07580 or HLX52_11690 or HLX52_07805 or HLX52_10270

40282. MNXR146077_c9
   H2O + MNXM737491 → MNXM1 + MNXM236 + MNXM5481  (cytosol_9)
   Genes: HLX52_10320

40283. MNXR136249_c9
   MNXM3 + MNXM7958 → MNXM40333 + MNXM6580  (cytosol_9)
   Genes: HLX52_06470

40284. MNXR136234_c9
   H2O + MNXM6580 → MNXM1 + MNXM9 + MNXM7958  (cytosol_9)

40285. MNXR136216_c9
   MNXM1103718 + MNXM6580 → MNXM1 + MNXM11 + MNXM8379  (cytosol_9)
   Genes: HLX52_07400

40286. MNXR136253_c9
   MNXM3 + MNXM7957 → MNXM40333 + MNXM6574  (cytosol_9)
   Genes: HLX52_01625 or HLX52_02280

40287. MNXR136238_c9
   H2O + MNXM6574 → MNXM1 + MNXM9 + MNXM7957  (cytosol_9)

40288. MNXR136220_c9
   MNXM1103718 + MNXM6574 → MNXM1 + MNXM11 + MNXM8378  (cytosol_9)
   Genes: HLX52_10945

40289. MNXR148804_c9
   MNXM3 + MNXM1104679 + MNXM1108472 → MNXM1 + MNXM9 + MNXM40333 + MNXM730303  (cytosol_9)
   Genes: HLX52_07795

40290. MNXR97091_c9
   MNXM3 + MNXM4939 → MNXM40333 + MNXM90509  (cytosol_9)
   Genes: HLX52_07400

40291. MNXR102347_c9
   H2O + MNXM90509 → MNXM1 + MNXM9 + MNXM4939  (cytosol_9)

40292. MNXR136251_c9
   MNXM3 + MNXM7961 → MNXM40333 + MNXM6583  (cytosol_9)
   Genes: HLX52_12750

40293. MNXR136236_c9
   H2O + MNXM6583 → MNXM1 + MNXM9 + MNXM7961  (cytosol_9)

40294. MNXR136218_c9
   MNXM1103718 + MNXM6583 → MNXM1 + MNXM11 + MNXM8382  (cytosol_9)
   Genes: HLX52_07400

40295. MNXR146341_c9
   MNXM3 + MNXM741334 → H2O + MNXM286 + MNXM729079  (cytosol_9)
   Genes: HLX52_07400

40296. MNXR135766_c9
   MNXM2902 + MNXM3 → MNXM40333 + MNXM737416  (cytosol_9)
   Genes: HLX52_07400

40297. MNXR135912_c9
   H2O + MNXM737416 → MNXM1 + MNXM2902 + MNXM9  (cytosol_9)

40298. MNXR97097_c9
   MNXM3 + MNXM3774 → MNXM40333 + MNXM90510  (cytosol_9)
   Genes: HLX52_04390

40299. MNXR102353_c9
   H2O + MNXM90510 → MNXM1 + MNXM9 + MNXM3774  (cytosol_9)

40300. MNXR151239_c9_r
   MNXM3 + MNXM731177 → MNXM1 + MNXM40333 + MNXM732594  (cytosol_9)
   Genes: HLX52_12750

40301. MNXR146101_c9_r
   MNXM732594 → MNXM1108138  (cytosol_9)
   Genes: HLX52_06315

40302. MNXR153313_c9
   MNXM1103718 + MNXM90511 → MNXM1 + MNXM11 + MNXM736321  (cytosol_9)
   Genes: HLX52_08570

40303. MNXR102356_c9
   H2O + MNXM90511 → MNXM1 + MNXM3775 + MNXM9  (cytosol_9)
   Genes: HLX52_00155

40304. MNXR152791_c9
   H2O + MNXM73 + MNXM1105881 → MNXM9 + MNXM1106046  (cytosol_9)

40305. MNXR152785_c9
   MNXM1103718 + MNXM1106046 → MNXM1 + MNXM11 + MNXM1103953  (cytosol_9)
   Genes: HLX52_06320

40306. MNXR152039_c9
   H2O + MNXM73 + MNXM1137677 → MNXM9 + MNXM739664  (cytosol_9)
   Genes: HLX52_03580 or HLX52_06315 or HLX52_08030 or HLX52_09935 or HLX52_11475

40307. MNXR152025_c9
   H2O + MNXM739664 → MNXM9 + MNXM734869  (cytosol_9)
   Genes: HLX52_08555

40308. MNXR148108_c9
   MNXM1103718 + MNXM734869 → MNXM1 + MNXM11 + MNXM1108329  (cytosol_9)
   Genes: HLX52_06325

40309. MNXR147811_c9
   H2O + MNXM73 + MNXM733791 → MNXM9 + MNXM733301  (cytosol_9)
   Genes: HLX52_07845 or HLX52_09930

40310. MNXR173246_c9
   H2O + MNXM73 + MNXM1105881 → MNXM9 + MNXM1106048  (cytosol_9)
   Genes: HLX52_04900

40311. MNXR190121_c9
   H2O + MNXM73 + MNXM1105881 → MNXM9 + MNXM1106047  (cytosol_9)
   Genes: HLX52_01560

40312. MNXR97932_c9_r
   H2O + MNXM73 → MNXM275  (cytosol_9)

40313. MNXR97932_c9
   MNXM275 → H2O + MNXM73  (cytosol_9)

40314. MNXR102547_c9
   MNXM275 → MNXM727604  (cytosol_9)
   Genes: HLX52_08355

40315. MNXR102527_c9
   MNXM8 + MNXM727604 → MNXM1 + MNXM10 + MNXM541  (cytosol_9)
   Genes: HLX52_00855

40316. MNXR123320_c9
   H2O + MNXM541 → MNXM9 + MNXM392  (cytosol_9)
   Genes: HLX52_08850

40317. MNXR102547_c9_r
   MNXM727604 → MNXM275  (cytosol_9)
   Genes: HLX52_08355

40318. MNXR145801_c9
   H2O + MNXM728062 → MNXM1 + MNXM9 + MNXM2174  (cytosol_9)

40319. MNXR158021_c9
   MNXM8 + MNXM1091835 → MNXM1 + MNXM10 + MNXM1091910  (cytosol_9)
   Genes: HLX52_04130

40320. MNXR158022_c9
   MNXM8 + MNXM1091800 → MNXM1 + MNXM10 + MNXM1091889  (cytosol_9)
   Genes: HLX52_04130

40321. MNXR158023_c9
   MNXM8 + MNXM1091806 → MNXM1 + MNXM10 + MNXM1091892  (cytosol_9)
   Genes: HLX52_04130 or HLX52_05670

40322. MNXR188200_c9
   MNXM8 + MNXM1104721 → MNXM1 + MNXM10 + MNXM1104699  (cytosol_9)
   Genes: HLX52_04130

40323. MNXR158024_c9
   MNXM8 + MNXM1091795 → MNXM1 + MNXM10 + MNXM1091884  (cytosol_9)
   Genes: HLX52_04130

40324. MNXR158025_c9
   MNXM8 + MNXM1091791 → MNXM1 + MNXM10 + MNXM1091880  (cytosol_9)
   Genes: HLX52_04130

40325. MNXR158027_c9
   MNXM8 + MNXM1091781 → MNXM1 + MNXM10 + MNXM1091873  (cytosol_9)
   Genes: HLX52_04130 or HLX52_05670

40326. MNXR145162_c9
   MNXM8 + MNXM1104724 → MNXM1 + MNXM10 + MNXM1093448  (cytosol_9)
   Genes: HLX52_04130 or HLX52_05670

40327. MNXR188203_c9
   MNXM8 + MNXM1104681 → MNXM1 + MNXM10 + MNXM1104685  (cytosol_9)
   Genes: HLX52_04130 or HLX52_05670

40328. MNXR188205_c9
   MNXM8 + MNXM1104711 → MNXM1 + MNXM10 + MNXM1104695  (cytosol_9)
   Genes: HLX52_04130 or HLX52_05670

40329. MNXR188207_c9
   MNXM8 + MNXM1104726 → MNXM1 + MNXM10 + MNXM1103776  (cytosol_9)
   Genes: HLX52_04130 or HLX52_05670

40330. MNXR100553_c9
   MNXM8 + MNXM1105921 → MNXM1 + MNXM10 + MNXM1105058  (cytosol_9)
   Genes: HLX52_03290 or HLX52_12840

40331. MNXR188253_c9
   MNXM8 + H2O + MNXM1101868 → MNXM1 + MNXM10 + MNXM1104385  (cytosol_9)

40332. MNXR100878_c9
   MNXM8 + MNXM741109 → MNXM1 + MNXM10 + MNXM1602  (cytosol_9)

40333. MNXR101018_c9
   MNXM8 + H2O + MNXM732880 → 2 MNXM1 + MNXM10 + MNXM731835  (cytosol_9)
   Genes: HLX52_08045

40334. MNXR101273_c9
   MNXM232 + MNXM731835 → MNXM23 + MNXM191  (cytosol_9)

40335. MNXR191290_c9
   MNXM8 + MNXM90126 → MNXM1 + MNXM10 + MNXM1107898  (cytosol_9)
   Genes: HLX52_01810 or HLX52_03965 or HLX52_07085

40336. MNXR145755_c9
   MNXM8 + H2O → 2 MNXM1 + MNXM728294 + MNXM355  (cytosol_9)
   Genes: HLX52_01280 or HLX52_08330 or HLX52_09390 or HLX52_12805

40337. MNXR101969_c9
   H2O + MNXM355 → MNXM729302 + MNXM1108016  (cytosol_9)
   Genes: HLX52_12400

40338. MNXR188509_c9
   H2O + MNXM355 → MNXM9 + MNXM1101283  (cytosol_9)
   Genes: HLX52_08680

40339. MNXR145761_c9
   MNXM8 + H2O → MNXM1 + MNXM1104545 + MNXM216  (cytosol_9)
   Genes: none (spontaneous)

40340. MNXR152012_c9
   H2O + MNXM1104545 → 2 MNXM1 + MNXM728294 + MNXM1104056  (cytosol_9)
   Genes: HLX52_13720

40341. MNXR101977_c9
   H2O + MNXM216 → MNXM729302 + MNXM274  (cytosol_9)
   Genes: HLX52_05895

40342. MNXR100066_c9
   MNXM8 + MNXM1277 → MNXM1 + MNXM10 + MNXM1024  (cytosol_9)
   Genes: HLX52_00155

40343. MNXR145234_c9
   MNXM8 + 2 H2O + MNXM848 → MNXM1 + MNXM10 + MNXM733010  (cytosol_9)

40344. MNXR146427_c9
   MNXM8 + MNXM739346 → MNXM1 + MNXM10 + MNXM740871  (cytosol_9)

40345. MNXR146433_c9
   MNXM726711 + MNXM740871 → 3 MNXM1 + MNXM1104857  (cytosol_9)
   Genes: HLX52_03375 and HLX52_03380 and HLX52_03385

40346. MNXR100097_c9
   MNXM8 + 2 MNXM490899 → MNXM1 + MNXM10 + MNXM729383  (cytosol_9)
   Genes: HLX52_06215

40347. MNXR135185_c9_r
   MNXM729383 + MNXM18682 → 2 MNXM490899 + MNXM6293  (cytosol_9)
   Genes: HLX52_10330

40348. MNXR147201_c9
   MNXM490899 + MNXM381 → MNXM683 + MNXM730665  (cytosol_9)
   Genes: HLX52_00680 or HLX52_02855 or HLX52_07050

40349. MNXR147201_c9_r
   MNXM683 + MNXM730665 → MNXM490899 + MNXM381  (cytosol_9)
   Genes: HLX52_00680 or HLX52_02855 or HLX52_07050

40350. MNXR135185_c9
   2 MNXM490899 + MNXM6293 → MNXM729383 + MNXM18682  (cytosol_9)
   Genes: HLX52_10330

40351. MNXR145127_c9_r
   MNXM729383 + MNXM741339 → 2 MNXM490899 + MNXM729081  (cytosol_9)
   Genes: HLX52_09920 or HLX52_12100

40352. MNXR101339_c9
   MNXM8 + MNXM1608 → MNXM10 + MNXM13 + MNXM23  (cytosol_9)
   Genes: HLX52_03245

40353. MNXR100782_c9
   MNXM8 + MNXM89661 → MNXM10 + MNXM13 + MNXM20  (cytosol_9)
   Genes: HLX52_08385

40354. MNXR106779_c9
   MNXM8 + MNXM725944 → MNXM10 + MNXM159 + MNXM13  (cytosol_9)
   Genes: HLX52_09675 and HLX52_09680

40355. MNXR147168_c9
   MNXM8 + H2O + MNXM735455 → 2 MNXM1 + MNXM10 + MNXM1107769  (cytosol_9)
   Genes: HLX52_07580

40356. MNXR145207_c9_r
   MNXM1107769 + MNXM144 → H2O + MNXM726951  (cytosol_9)
   Genes: HLX52_03580 or HLX52_06315 or HLX52_08030 or HLX52_09935 or HLX52_11475

40357. MNXR145207_c9
   H2O + MNXM726951 → MNXM1107769 + MNXM144  (cytosol_9)
   Genes: HLX52_03290 or HLX52_12840

40358. MNXR101019_c9
   MNXM8 + H2O + MNXM909 → 2 MNXM1 + MNXM10 + MNXM731834  (cytosol_9)
   Genes: HLX52_07845 or HLX52_09930

40359. MNXR145020_c9
   MNXM8 + 2 H2O + MNXM1105901 → 3 MNXM1 + MNXM10 + MNXM1107695  (cytosol_9)
   Genes: HLX52_11425

40360. MNXR104876_c9
   MNXM8 + H2O + MNXM940 → 2 MNXM1 + MNXM10 + MNXM738927  (cytosol_9)
   Genes: HLX52_11560

40361. MNXR100698_c9
   MNXM8 + MNXM736064 → 2 MNXM1 + MNXM10 + MNXM848  (cytosol_9)
   Genes: HLX52_11560

40362. MNXR109412_c9
   MNXM8 + H2O + MNXM2992 → 2 MNXM1 + MNXM10 + MNXM1103496  (cytosol_9)
   Genes: HLX52_03580 or HLX52_08030 or HLX52_09935 or HLX52_11475

40363. MNXR105208_c9
   MNXM8 + H2O + MNXM754 → 2 MNXM1 + MNXM10 + MNXM982  (cytosol_9)
   Genes: HLX52_11470

40364. MNXR96813_c9
   MNXM8 + H2O + MNXM858 → 2 MNXM1 + MNXM10 + MNXM573  (cytosol_9)
   Genes: HLX52_11470

40365. MNXR110812_c9
   MNXM8 + MNXM5666 → 2 MNXM1 + MNXM10 + MNXM3108  (cytosol_9)
   Genes: HLX52_09910

40366. MNXR142626_c9
   MNXM8 + H2O + MNXM1105983 → 4 MNXM1 + MNXM10 + 2 MNXM39 + MNXM1104391  (cytosol_9)
   Genes: HLX52_00095 or HLX52_02960 or HLX52_04335 and HLX52_04370 and HLX52_04375 and HLX52_04380 and HLX52_12510

40367. MNXR102437_c9
   MNXM8 + MNXM454 → MNXM1 + MNXM10 + MNXM161  (cytosol_9)
   Genes: HLX52_07015 or HLX52_08570

40368. MNXR188483_c9
   MNXM8 + MNXM1103553 → MNXM1 + MNXM5 + MNXM1103285  (cytosol_9)
   Genes: HLX52_05695

40369. MNXR145908_c9
   MNXM1104555 + MNXM741339 → MNXM1 + MNXM1103458 + MNXM726339 + MNXM729081  (cytosol_9)
   Genes: HLX52_12750

40370. MNXR102350_c9
   H2O + MNXM731668 → MNXM3132 + MNXM9  (cytosol_9)
   Genes: HLX52_06855

40371. MNXR106658_c9
   MNXM8 + MNXM696 → MNXM10 + MNXM13 + MNXM76  (cytosol_9)
   Genes: HLX52_00010

40372. MNXR173260_c9
   MNXM3963 → H2O + MNXM1092518  (cytosol_9)
   Genes: HLX52_08200

40373. MNXR154367_c9_r
   H2O + MNXM1092518 → MNXM1107753  (cytosol_9)
   Genes: HLX52_01560 or HLX52_08665

40374. MNXR191572_c9
   MNXM1107753 → MNXM162  (cytosol_9)
   Genes: HLX52_01560 or HLX52_08120 or HLX52_08665

40375. MNXR191428_c9
   MNXM162 → H2O + MNXM1092518  (cytosol_9)
   Genes: HLX52_01560 or HLX52_08120 or HLX52_08665

40376. MNXR191428_c9_r
   H2O + MNXM1092518 → MNXM162  (cytosol_9)
   Genes: HLX52_01560 or HLX52_08120 or HLX52_08665

40377. MNXR191572_c9_r
   MNXM162 → MNXM1107753  (cytosol_9)
   Genes: HLX52_01560 or HLX52_08120 or HLX52_08665

40378. MNXR173177_c9
   MNXM1107753 → MNXM3963  (cytosol_9)
   Genes: HLX52_04900

40379. MNXR173177_c9_r
   MNXM3963 → MNXM1107753  (cytosol_9)
   Genes: HLX52_01560

40380. MNXR173260_c9_r
   H2O + MNXM1092518 → MNXM3963  (cytosol_9)
   Genes: HLX52_08200

40381. MNXR145554_c9_r
   MNXM727276 + MNXM731937 → MNXM740692 + MNXM1106093  (cytosol_9)
   Genes: HLX52_00160 or HLX52_01530

40382. MNXR190920_c9_r
   MNXM727276 + MNXM9096 → MNXM1105985 + MNXM1277  (cytosol_9)
   Genes: HLX52_08030 or HLX52_09935 or HLX52_11475

40383. MNXR153363_c9
   MNXM1104531 + MNXM1277 → MNXM727276 + MNXM740145  (cytosol_9)
   Genes: HLX52_10590

40384. MNXR190204_c9_r
   MNXM727276 + MNXM730792 → MNXM1277 + MNXM1104535  (cytosol_9)
   Genes: HLX52_04130 or HLX52_05670

40385. MNXR153366_c9
   MNXM1277 + MNXM1104535 → MNXM727276 + MNXM730790  (cytosol_9)
   Genes: HLX52_06040

40386. MNXR111474_c9_r
   MNXM727276 + MNXM731117 → MNXM1104266 + MNXM738499  (cytosol_9)
   Genes: HLX52_04130 or HLX52_05670

40387. MNXR111478_c9_r
   MNXM727276 + MNXM731112 → MNXM1104266 + MNXM738494  (cytosol_9)
   Genes: HLX52_04130 or HLX52_05670

40388. MNXR111482_c9_r
   MNXM727276 + MNXM731107 → MNXM1104266 + MNXM731086  (cytosol_9)
   Genes: HLX52_04130 or HLX52_05670

40389. MNXR111520_c9_r
   MNXM727276 + MNXM91783 → MNXM1104266 + MNXM1104405  (cytosol_9)
   Genes: HLX52_04130 or HLX52_05670

40390. MNXR111752_c9
   H2O + MNXM1104405 → 2 MNXM1 + MNXM727276 + MNXM7161  (cytosol_9)

40391. MNXR111536_c9_r
   MNXM727276 + MNXM739237 → MNXM1104266 + MNXM1106061  (cytosol_9)
   Genes: HLX52_06275

40392. MNXR188833_c9_r
   MNXM727276 + MNXM1104147 → MNXM1106156 + MNXM1103837  (cytosol_9)
   Genes: HLX52_00680 or HLX52_02855 or HLX52_07050

40393. MNXR145032_c9_r
   MNXM1277 + MNXM1104451 → MNXM727276 + MNXM740468  (cytosol_9)

40394. MNXR134955_c9
   MNXM728536 + MNXM731940 → MNXM13 + MNXM740696 + MNXM10116  (cytosol_9)